Model Exported from COBRA Toolbox (emilpaulitz/PCM): MetaCyc:3,8-divinyl-chlorophyllide a biosynthesis I (aerobic, light-dependent)
Organism: an organism or community that the file does not name
6 reactions and 6 genes.

1. magnesium-protoporphyrin IX monomethyl ester (oxidative) cyclase (MgPPOR_h2), EC 1.14.13.81
   NADPH + O2, oxygen + H+, proton + 13(1)-Hydroxy-magnesium-protoporphyrin IX 13-monomethyl ester + 1.24699 prot_G00823 -> 2 H2O, water + NADP+ + 13(1)-Oxo-magnesium-protoporphyrin IX 13-monomethyl ester  (chloroplast)
   Genes: ATTaz_0_3G52330

2. uroporphyrinogen III decarboxylase d0 (UPPD_h_EXP_1), EC 4.1.1.37
   4 H+, proton + Uroporphyrinogen_III + 31.9444 prot_G00593 -> Coproporphyrinogen_III + 4 CO2, carbon dioxide  (chloroplast)
   Genes: ATTaz_0_2G39400

3. coproporphyrinogen III oxidase d0 (CPPGO_h_EXP_1), EC 1.3.3.3
   O2, oxygen + 2 H+, proton + Coproporphyrinogen_III + 0.639149 prot_G00358 -> 2 H2O, water + Protoporphyrinogen_IX + 2 CO2, carbon dioxide  (chloroplast)
   Genes: ATTaz_0_1G12340

4. protoporphyrinogen-IX:oxygen oxidoreductase (R03222), EC 1.3.3.4
   3 O2, oxygen + Protoporphyrinogen_IX + 2.22153 prot_G00993 -> 3 Hydrogen peroxide + Protoporphyrin  (chloroplast)
   Genes: ATTaz_0_4G11980

5. coproporphyrinogen III oxidase d0 (CPPGO_h_EXP_2), EC 1.3.3.3
   O2, oxygen + 2 H+, proton + Coproporphyrinogen_III + 0.592951 prot_G01176 -> 2 H2O, water + Protoporphyrinogen_IX + 2 CO2, carbon dioxide  (chloroplast)
   Genes: ATTaz_0_4G13650

6. uroporphyrinogen III decarboxylase d0 (UPPD_h_EXP_2), EC 4.1.1.37
   4 H+, proton + Uroporphyrinogen_III + 33.8679 prot_G00844 -> Coproporphyrinogen_III + 4 CO2, carbon dioxide  (chloroplast)
   Genes: ATTaz_0_3G24130

Genes: ATTaz_0_1G12340, ATTaz_0_4G13650, ATTaz_0_3G52330, ATTaz_0_4G11980, ATTaz_0_2G39400, ATTaz_0_3G24130